One subsystem of Pseudomonas_E_iridis_S37_bc32_testmultiplegenomes (TheMEMOLab/SalmonMicrobialGenomeAtlas_SMGA), a genome-scale metabolic model of an organism or community that the file does not name: 28 reactions and 41 genes.

1. Methyltransferase
   5 Methyltetrahydropteroyltri L glutamate + S-Adenosyl-L-homocysteine + H+ <=> S-Adenosyl-L-methionine + Tetrahydropteroyltri L glutamate  (cytosol)
   Genes: Pseudomonas_E_iridis_S37_bc32__testmultiplegenomes.RAST.CDS.398

2. Adenosylhomocysteinase
   S-Adenosyl-L-homocysteine + H2O <=> Adenosine + L-homocysteine  (cytosol)
   Genes: Pseudomonas_E_iridis_S37_bc32__testmultiplegenomes.RAST.CDS.5441

3. O-Acetyl-L-homoserine acetate-lyase
   O-Acetyl-L-homoserine + Reduced thioredoxin + thiosulfate(2-) <=> Acetate + H+ + L-homocysteine + Sulfite + Oxidized thioredoxin  (cytosol)
   Genes: Pseudomonas_E_iridis_S37_bc32__testmultiplegenomes.RAST.CDS.2966

4. cysteine synthase (Thiosulfate)
   O-Acetyl-L-serine + Reduced thioredoxin + thiosulfate(2-) <=> Acetate + L-cysteine + H+ + Sulfite + Oxidized thioredoxin  (cytosol)
   Genes: Pseudomonas_E_iridis_S37_bc32__testmultiplegenomes.RAST.CDS.3516

5. Cysteine Desulfhydrase, EC 4.4.1.1, 4.4.1.28, 4.4.1.8
   L-cysteine + H2O => Hydrogen sulfide + Ammonium + Pyruvate  (cytosol)
   Genes: Pseudomonas_E_iridis_S37_bc32__testmultiplegenomes.RAST.CDS.1648 or Pseudomonas_E_iridis_S37_bc32__testmultiplegenomes.RAST.CDS.1647

6. O-acetylhomoserine (thiol)-lyase, EC 2.5.1.49
   O-Acetyl-L-homoserine + Hydrogen sulfide => Acetate + H+ + L-homocysteine  (cytosol)
   Genes: Pseudomonas_E_iridis_S37_bc32__testmultiplegenomes.RAST.CDS.2966

7. Cystathionine Beta-Synthase, EC 4.2.1.22
   L-homocysteine + L-serine => L-cystathionine + H2O  (cytosol)
   Genes: Pseudomonas_E_iridis_S37_bc32__testmultiplegenomes.RAST.CDS.1649

8. Cystathionine G-Lyase, EC 4.4.1.1
   L-cystathionine + H2O => 2-Oxobutanoate + L-cysteine + Ammonium  (cytosol)
   Genes: Pseudomonas_E_iridis_S37_bc32__testmultiplegenomes.RAST.CDS.1648 or Pseudomonas_E_iridis_S37_bc32__testmultiplegenomes.RAST.CDS.1647

9. Cysteine Transaminase, EC 2.6.1.1, 2.6.1.3
   2-Oxoglutarate + L-cysteine <=> L-glutamate + 3-mercaptopyruvate  (cytosol)
   Genes: Pseudomonas_E_iridis_S37_bc32__testmultiplegenomes.RAST.CDS.4983 or Pseudomonas_E_iridis_S37_bc32__testmultiplegenomes.RAST.CDS.4984 or Pseudomonas_E_iridis_S37_bc32__testmultiplegenomes.RAST.CDS.1713 or Pseudomonas_E_iridis_S37_bc32__testmultiplegenomes.RAST.CDS.1447 or Pseudomonas_E_iridis_S37_bc32__testmultiplegenomes.RAST.CDS.1879 or Pseudomonas_E_iridis_S37_bc32__testmultiplegenomes.RAST.CDS.3426 or Pseudomonas_E_iridis_S37_bc32__testmultiplegenomes.RAST.CDS.3118 or Pseudomonas_E_iridis_S37_bc32__testmultiplegenomes.RAST.CDS.5054

10. 2-keto-4-methylthiobutyrate transamination, EC 2.6.1.5, 2.6.1.57
   2-keto-4-methylthiobutyrate + L-glutamate => 2-Oxoglutarate + L-methionine  (cytosol)
   Genes: Pseudomonas_E_iridis_S37_bc32__testmultiplegenomes.RAST.CDS.338

11. Methionine Adenosyltransferase, EC 2.5.1.6
   ATP + H2O + L-methionine => S-Adenosyl-L-methionine + phosphate + Diphosphate  (cytosol)
   Genes: Pseudomonas_E_iridis_S37_bc32__testmultiplegenomes.RAST.CDS.5457

12. L-methionine-S-oxide reductase, reversible
   L-Methionine Sulfoxide + Reduced thioredoxin <=> H2O + L-methionine + Oxidized thioredoxin  (cytosol)
   Genes: (Pseudomonas_E_iridis_S37_bc32__testmultiplegenomes.RAST.CDS.2437 or Pseudomonas_E_iridis_S37_bc32__testmultiplegenomes.RAST.CDS.4474) or Pseudomonas_E_iridis_S37_bc32__testmultiplegenomes.RAST.CDS.996

13. 5-MethyltetrahydrofolateL-homocysteine S-methyltransferase
   5-Methyltetrahydrofolate + L-homocysteine <=> H+ + L-methionine + 5,6,7,8-Tetrahydrofolate  (cytosol)
   Genes: Pseudomonas_E_iridis_S37_bc32__testmultiplegenomes.RAST.CDS.1788

14. O-succinylhomoserine lyase (L-cysteine), EC 2.5.1.48
   L-cysteine + O-Succinyl-L-homoserine => L-cystathionine + H+ + Succinate  (cytosol)
   Genes: Pseudomonas_E_iridis_S37_bc32__testmultiplegenomes.RAST.CDS.2966

15. cystathionine b-lyase, EC 4.4.1.8
   L-cystathionine + H2O => L-homocysteine + Ammonium + Pyruvate  (cytosol)
   Genes: Pseudomonas_E_iridis_S37_bc32__testmultiplegenomes.RAST.CDS.2160

16. 5 methyltetrahydropteroyltriglutamate homocysteine S methyltransferase
   5 Methyltetrahydropteroyltri L glutamate + L-homocysteine => L-methionine + Tetrahydropteroyltri L glutamate  (cytosol)
   Genes: Pseudomonas_E_iridis_S37_bc32__testmultiplegenomes.RAST.CDS.398

17. cysteine synthase, EC 2.5.1.47, 2.5.1.65
   O-Acetyl-L-serine + Hydrogen sulfide => Acetate + L-cysteine + H+  (cytosol)
   Genes: Pseudomonas_E_iridis_S37_bc32__testmultiplegenomes.RAST.CDS.749 or Pseudomonas_E_iridis_S37_bc32__testmultiplegenomes.RAST.CDS.3516

18. O-succinylhomoserine lyase (H2S), irreversible, EC 2.5.1.-, 2.5.1.48
   Hydrogen sulfide + O-Succinyl-L-homoserine => H+ + L-homocysteine + Succinate  (cytosol)
   Genes: Pseudomonas_E_iridis_S37_bc32__testmultiplegenomes.RAST.CDS.2966

19. D-cysteine desulfhydrase, EC 4.4.1.15
   D-Cysteine + H2O => Hydrogen sulfide + Ammonium + Pyruvate  (cytosol)
   Genes: Pseudomonas_E_iridis_S37_bc32__testmultiplegenomes.RAST.CDS.4703

20. 2-Hydroxy-3-keto-5-methylthiopentenyl-1-phosphate isomerase
   2-Hydroxy-3-keto-5-methylthiopentenyl-1-phosphate => 2,3-diketo-5-methylthio-1-phosphopentane  (cytosol)
   Genes: Pseudomonas_E_iridis_S37_bc32__testmultiplegenomes.RAST.CDS.3182

21. Acireductone Synthase (Homo Sapiens)
   2,3-diketo-5-methylthio-1-phosphopentane + H2O => 1,2-Dihydroxy-5-(Methylthio)Pent-1-En-3-One + H+ + phosphate  (cytosol)
   Genes: Pseudomonas_E_iridis_S37_bc32__testmultiplegenomes.RAST.CDS.3182

22. Acireductone Dixoygenase 1 (Homo Sapiens)
   1,2-Dihydroxy-5-(Methylthio)Pent-1-En-3-One + O2 => 2-keto-4-methylthiobutyrate + Formate + H+  (cytosol)
   Genes: Pseudomonas_E_iridis_S37_bc32__testmultiplegenomes.RAST.CDS.3183 or Pseudomonas_E_iridis_S37_bc32__testmultiplegenomes.RAST.CDS.3184

23. homoserine O-trans-acetylase, EC 2.3.1.31
   Acetyl-CoA + L-homoserine <=> O-Acetyl-L-homoserine + CoA  (cytosol)
   Genes: Pseudomonas_E_iridis_S37_bc32__testmultiplegenomes.RAST.CDS.5398

24. L-methionine-R-sulfoxide reductase, EC 1.8.4.14
   L-methionine-R-sulfoxide + Reduced thioredoxin => H2O + L-methionine + Oxidized thioredoxin  (cytosol)
   Genes: Pseudomonas_E_iridis_S37_bc32__testmultiplegenomes.RAST.CDS.996

25. phosphoadenylyl-sulfate reductase (glutaredoxin), EC 1.8.4.8
   glutaredoxin (reduced) + Phosphoadenosine phosphosulfate => glutaredoxin (oxidized) + 2 H+ + adenosine 3,5-bismonophosphate(4-) + Sulfite  (cytosol)
   Genes: Pseudomonas_E_iridis_S37_bc32__testmultiplegenomes.RAST.CDS.4603

26. RE3009C
   Phosphoadenosine phosphosulfate + Reduced thioredoxin => 2 H+ + adenosine 3,5-bismonophosphate(4-) + Sulfite + Oxidized thioredoxin  (cytosol)
   Genes: Pseudomonas_E_iridis_S37_bc32__testmultiplegenomes.RAST.CDS.3132 or (Pseudomonas_E_iridis_S37_bc32__testmultiplegenomes.RAST.CDS.1040 or Pseudomonas_E_iridis_S37_bc32__testmultiplegenomes.RAST.CDS.892 or Pseudomonas_E_iridis_S37_bc32__testmultiplegenomes.RAST.CDS.5273 or Pseudomonas_E_iridis_S37_bc32__testmultiplegenomes.RAST.CDS.741)

27. Serine acetyltransferase (EC 2.3.1.30)
   Acetyl-CoA + L-serine => O-Acetyl-L-serine + CoA  (cytosol)
   Genes: Pseudomonas_E_iridis_S37_bc32__testmultiplegenomes.RAST.CDS.319 or Pseudomonas_E_iridis_S37_bc32__testmultiplegenomes.RAST.CDS.4702

28. L-Serine Ammonia-Lyase Ec:4.3.1.17
   L-serine => Ammonium + Pyruvate  (cytosol)
   Genes: ((Pseudomonas_E_iridis_S37_bc32__testmultiplegenomes.RAST.CDS.562 or Pseudomonas_E_iridis_S37_bc32__testmultiplegenomes.RAST.CDS.5488 or Pseudomonas_E_iridis_S37_bc32__testmultiplegenomes.RAST.CDS.4001) and (Pseudomonas_E_iridis_S37_bc32__testmultiplegenomes.RAST.CDS.4001 or Pseudomonas_E_iridis_S37_bc32__testmultiplegenomes.RAST.CDS.5488 or Pseudomonas_E_iridis_S37_bc32__testmultiplegenomes.RAST.CDS.562)) or (Pseudomonas_E_iridis_S37_bc32__testmultiplegenomes.RAST.CDS.5338 or Pseudomonas_E_iridis_S37_bc32__testmultiplegenomes.RAST.CDS.1903)

Subsystem: Methionine and cysteine metabolism